Pathway: Degradation of aromatic compounds - Bombyx mandarina (wild silkworm)
KEGG pathway bman01220
Organism: Bombyx mandarina (wild silkworm) (Eukaryotes > Animals > Insects > Lepidoptera)
Projected from a reference pathway through KEGG orthologs, so not all of it need apply to this organism.
Class: Pathway map

Microorganisms are known to be capable of degrading diverse chemical substances including man-made chemicals in the environment that are mostly aromatic compounds. This diagram illustrates combination patterns of reaction modules for biodegradation of aromatic compounds, consisting of three main types of ring dihydroxylation modules, followed by meta- or ortho-cleavage modules, together with an optional preprocessing module for converting methyl group to carboxyl group on the aromatic ring.

Reactions:
epsilon-Caprolactone => 6-Hydroxyhexanoic acid. epsilon-Caprolactone + H2O <=> 6-Hydroxyhexanoic acid (R03751, EC 3.1.1.17). Catalysed by gluconolactonase: LOC114239387 (114239387), 114251534.
6-Hydroxyhexanoic acid => Adipate semialdehyde. 6-Hydroxyhexanoic acid + NADP+ <=> Adipate semialdehyde + NADPH + H+ (R05231, EC 1.1.1.2). Catalysed by alcohol dehydrogenase (NADP+): 114249313.
